One subsystem of blankName (saracardoso/Metabolic_Models), a genome-scale metabolic model of Homo sapiens: 122 reactions and 98 genes.

- benzo[a]pyrene + H+ + NADPH + O2 → benzo[a]pyrene-9,10-oxide + H2O + NADP+ in the cytosol. MAR06992 (EC 1.14.14.1), encoded by CYP3A43 or CYP3A5 or CYP2C18 or CYP1B1 or CYP2C9 or CYP2C8 or CYP1A1 or CYP3A4 or CYP3A7 or CYP2C19 or CYP3A7-CYP3A51P. Closed in the default model.
- benzo[a]pyrene-9,10-oxide → 9-hydroxybenzo[a]pyrene in the cytosol. MAR06997, no gene assigned. Closed in the default model.
- 9-hydroxybenzo[a]pyrene + H+ + NADPH + O2 → 9-hydroxybenzo[a]pyrene-4,5-oxide + H2O + NADP+ in the cytosol. MAR07000 (EC 1.14.14.1), encoded by CYP3A43 or CYP3A5 or CYP2C18 or CYP1B1 or CYP2C9 or CYP2C8 or CYP1A1 or CYP3A4 or CYP3A7 or CYP2C19 or CYP3A7-CYP3A51P. Closed in the default model.
- benzo[a]pyrene + H+ + NADPH + O2 → benzo[a]pyrene-7,8-oxide + H2O + NADP+ in the cytosol. MAR06993 (EC 1.14.14.1), encoded by CYP3A43 or CYP3A5 or CYP2C18 or CYP1B1 or CYP2C9 or CYP2C8 or CYP1A1 or CYP3A4 or CYP3A7 or CYP2C19 or CYP3A7-CYP3A51P. Closed in the default model.
- benzo[a]pyrene-7,8-oxide + H2O → benzo[a]pyrene-7,8-diol in the cytosol. MAR06996 (EC 3.3.2.9), encoded by EPHX1. Closed in the default model.
- benzo[a]pyrene-7,8-diol + GSH + H+ → 7,8-dihydro-7-hydroxy-8-S-glutathionyl-benzo[a]pyrene + H2O in the cytosol. MAR06998 (EC 2.5.1.18), encoded by MGST1 or GSTO2 or GSTP1 or MGST2 or GSTT2 or GSTM1 or GSTM5 or GSTM3 or MGST3 or GSTO1 or GSTM4 or GSTA4 or GSTA3 or GSTA5 or GSTK1 or GSTM2 or GSTA1 or GSTA2. Closed in the default model.
- benzo[a]pyrene-7,8-diol + H+ + NADPH + O2 → benzo[a]pyrene-7,8-dihydrodiol-9,10-oxide + H2O + NADP+ in the cytosol. MAR06999 (EC 1.14.14.1), encoded by CYP3A43 or CYP3A5 or CYP2C18 or CYP1B1 or CYP2C9 or CYP2C8 or CYP1A1 or CYP3A4 or CYP3A7 or CYP2C19 or CYP3A7-CYP3A51P. Closed in the default model.
- benzo[a]pyrene + H+ + NADPH + O2 → benzo[a]pyrene-4,5-oxide + H2O + NADP+ in the cytosol. MAR06994 (EC 1.14.14.1), encoded by CYP3A43 or CYP3A5 or CYP2C18 or CYP1B1 or CYP2C9 or CYP2C8 or CYP1A1 or CYP3A4 or CYP3A7 or CYP2C19 or CYP3A7-CYP3A51P. Closed in the default model.
- 4,5-dihydro-4-hydroxy-5-S-glutathionyl-benzo[a]pyrene → benzo[a]pyrene-4,5-oxide + GSH + H+ in the cytosol. MAR06995 (EC 2.5.1.18), encoded by MGST1 or GSTO2 or GSTP1 or MGST2 or GSTT2 or GSTM1 or GSTM5 or GSTM3 or MGST3 or GSTO1 or GSTM4 or GSTA4 or GSTA3 or GSTA5 or GSTK1 or GSTM2 or GSTA1 or GSTA2. Closed in the default model.
- (1R,2S)-naphthalene 1,2-oxide + GSH → (1R)-hydroxy-(2R)-glutathionyl-1,2-dihydronaphthalene + H+ in the cytosol. MAR07003 (EC 2.5.1.18), encoded by MGST1 or GSTO2 or GSTP1 or MGST2 or GSTT2 or GSTM1 or GSTM5 or GSTM3 or MGST3 or GSTO1 or GSTM4 or GSTA4 or GSTA3 or GSTA5 or GSTK1 or GSTM2 or GSTA1 or GSTA2. Closed in the default model.
- (1S,2R)-naphthalene 1,2-oxide + GSH → (1S)-hydroxy-(2S)-glutathionyl-1,2-dihydronaphthalene + H+ in the cytosol. MAR07013 (EC 2.5.1.18), encoded by MGST1 or GSTO2 or GSTP1 or MGST2 or GSTT2 or GSTM1 or GSTM5 or GSTM3 or MGST3 or GSTO1 or GSTM4 or GSTA4 or GSTA3 or GSTA5 or GSTK1 or GSTM2 or GSTA1 or GSTA2. Closed in the default model.
- aflatoxin B1-exo-8,9-epoxide + GSH + H+ → aflatoxin B1-exo-8,9-epoxide-GSH in the cytosol. MAR07022 (EC 2.5.1.18), encoded by MGST1 or GSTO2 or GSTP1 or MGST2 or GSTT2 or GSTM1 or GSTM5 or GSTM3 or MGST3 or GSTO1 or GSTM4 or GSTA4 or GSTA3 or GSTA5 or GSTK1 or GSTM2 or GSTA1 or GSTA2. Closed in the default model.
- GSH + trichloroethene → hydrochloride + S-(1,2-dichlorovinyl)glutathione in the cytosol. MAR07029 (EC 2.5.1.18), encoded by MGST1 or GSTO2 or GSTP1 or MGST2 or GSTT2 or GSTM1 or GSTM5 or GSTM3 or MGST3 or GSTO1 or GSTM4 or GSTA4 or GSTA3 or GSTA5 or GSTK1 or GSTM2 or GSTA1 or GSTA2. Closed in the default model.
- bromobenzene-3,4-oxide + GSH + H+ → 3,4-dihydro-3-hydroxy-4-S-glutathionyl bromobenzene in the cytosol. MAR07041 (EC 2.5.1.18), encoded by MGST1 or GSTO2 or GSTP1 or MGST2 or GSTT2 or GSTM1 or GSTM5 or GSTM3 or MGST3 or GSTO1 or GSTM4 or GSTA4 or GSTA3 or GSTA5 or GSTK1 or GSTM2 or GSTA1 or GSTA2. Closed in the default model.
- bromobenzene-2,3-oxide + GSH + H+ → 2,3-dihydro-2-S-glutathionyl-3-hydroxy bromobenzene in the cytosol. MAR07050 (EC 2.5.1.18), encoded by MGST1 or GSTO2 or GSTP1 or MGST2 or GSTT2 or GSTM1 or GSTM5 or GSTM3 or MGST3 or GSTO1 or GSTM4 or GSTA4 or GSTA3 or GSTA5 or GSTK1 or GSTM2 or GSTA1 or GSTA2. Closed in the default model.
- 1-nitronaphthalene-5,6-oxide + GSH + H+ → 1-nitro-5-hydroxy-6-glutathionyl-5,6-dihydronaphthalene in the cytosol. MAR07079 (EC 2.5.1.18), encoded by MGST1 or GSTO2 or GSTP1 or MGST2 or GSTT2 or GSTM1 or GSTM5 or GSTM3 or MGST3 or GSTO1 or GSTM4 or GSTA4 or GSTA3 or GSTA5 or GSTK1 or GSTM2 or GSTA1 or GSTA2. Closed in the default model.
- 1-nitronaphthalene-5,6-oxide + GSH + H+ → 1-nitro-5-glutathionyl-6-hydroxy-5,6-dihydronaphthalene in the cytosol. MAR07080 (EC 2.5.1.18), encoded by MGST1 or GSTO2 or GSTP1 or MGST2 or GSTT2 or GSTM1 or GSTM5 or GSTM3 or MGST3 or GSTO1 or GSTM4 or GSTA4 or GSTA3 or GSTA5 or GSTK1 or GSTM2 or GSTA1 or GSTA2. Closed in the default model.
- 1-nitronaphthalene-7,8-oxide + GSH + H+ → 1-nitro-7-hydroxy-8-glutathionyl-7,8-dihydronaphthalene in the cytosol. MAR07083 (EC 2.5.1.18), encoded by MGST1 or GSTO2 or GSTP1 or MGST2 or GSTT2 or GSTM1 or GSTM5 or GSTM3 or MGST3 or GSTO1 or GSTM4 or GSTA4 or GSTA3 or GSTA5 or GSTK1 or GSTM2 or GSTA1 or GSTA2. Closed in the default model.
- 1-nitronaphthalene-7,8-oxide + GSH + H+ → 1-nitro-7-glutathionyl-8-hydroxy-7,8-dihydronaphthalene in the cytosol. MAR07084 (EC 2.5.1.18), encoded by MGST1 or GSTO2 or GSTP1 or MGST2 or GSTT2 or GSTM1 or GSTM5 or GSTM3 or MGST3 or GSTO1 or GSTM4 or GSTA4 or GSTA3 or GSTA5 or GSTK1 or GSTM2 or GSTA1 or GSTA2. Closed in the default model.
- 2,2-dichloroacetaldehyde + GSH + H+ → S-(2,2-dichloro-1-hydroxy)ethyl glutathione in the cytosol. MAR07089 (EC 2.5.1.18), encoded by MGST1 or GSTO2 or GSTP1 or MGST2 or GSTT2 or GSTM1 or GSTM5 or GSTM3 or MGST3 or GSTO1 or GSTM4 or GSTA4 or GSTA3 or GSTA5 or GSTK1 or GSTM2 or GSTA1 or GSTA2. Closed in the default model.
- 2-bromoacetaldehyde + GSH → 2 H+ + hydrobromic acid + S-(formylmethyl)glutathione in the cytosol. MAR07100 (EC 2.5.1.18), encoded by MGST1 or GSTO2 or GSTP1 or MGST2 or GSTT2 or GSTM1 or GSTM5 or GSTM3 or MGST3 or GSTO1 or GSTM4 or GSTA4 or GSTA3 or GSTA5 or GSTK1 or GSTM2 or GSTA1 or GSTA2. Closed in the default model.
- 3 H+ + S-(formylmethyl)glutathione → S-(2-hydroxyethyl)glutathione in the cytosol. MAR07106, no gene assigned. Closed in the default model.
- 1,2-dibromoethane + GSH → glutathione episulfonium ion + 2 H+ + 2 hydrobromic acid in the cytosol. MAR07103, encoded by MGST1 or GSTO2 or GSTP1 or MGST2 or GSTT2 or GSTT2B or GSTM1 or GSTM5 or GSTM3 or MGST3 or GSTO1 or GSTM4 or GSTA4 or GSTA3 or GSTA5 or GSTK1 or GSTM2 or GSTA1 or GSTA2. Closed in the default model.
- glutathione episulfonium ion + H2O → S-(2-hydroxyethyl)glutathione in the cytosol. MAR07104, no gene assigned. Closed in the default model.
- H+ + NADPH + naphthalene + O2 → (1R,2S)-naphthalene 1,2-oxide + H2O + NADP+ in the cytosol. MAR07001 (EC 1.14.14.1), encoded by CYP3A43 or CYP3A5 or CYP2C18 or CYP1B1 or CYP2C9 or CYP2C8 or CYP1A1 or CYP3A4 or CYP3A7 or CYP2C19 or CYP3A7-CYP3A51P. Closed in the default model.
- (1R,2S)-naphthalene 1,2-oxide + H2O → 1,2-dihydronaphthalene-1,2-diol in the cytosol. MAR07004 (EC 3.3.2.9), encoded by EPHX1. Closed in the default model.
- 1,2-dihydronaphthalene-1,2-diol + NADP+ → H+ + NADPH + naphthalene-1,2-diol in the cytosol. MAR07005 (EC 1.3.1.20), encoded by DHDH or AKR1C2 or AKR1C1 or AKR1C3 or AKR1C4. Closed in the default model.
- naphthalene-1,2-diol → 1,2-naphthoquinone + 2 H+ in the cytosol. MAR07006, no gene assigned. Closed in the default model.
- 1,2-dihydronaphthalene-1,2-diol + H+ + NADPH + O2 → 1,2-dihydroxy-3,4-epoxy-1,2,3,4-tetrahydronaphthalene + H2O + NADP+ in the cytosol. MAR07007, no gene assigned. Closed in the default model.
- (1R,2S)-naphthalene 1,2-oxide → 1-naphthol in the cytosol. MAR07008, no gene assigned. Closed in the default model.
- 1-naphthol + H+ + NADPH + O2 → 1,4-dihydroxynaphthalene + H2O + NADP+ in the cytosol. MAR07009, no gene assigned. Closed in the default model.
- 1,4-dihydroxynaphthalene → 1,4-naphthoquinone + 2 H+ in the cytosol. MAR07010, no gene assigned. Closed in the default model.
- (1R,2S)-naphthalene 1,2-oxide → 2-naphthol in the cytosol. MAR07011, no gene assigned. Closed in the default model.
- 2-naphthol + H+ + NADPH + O2 → H2O + NADP+ + naphthalene-1,2-diol in the cytosol. MAR07012, no gene assigned. Closed in the default model.
- H+ + NADPH + naphthalene + O2 → (1S,2R)-naphthalene 1,2-oxide + H2O + NADP+ in the cytosol. MAR07002 (EC 1.14.14.1), encoded by CYP3A43 or CYP3A5 or CYP2C18 or CYP1B1 or CYP2C9 or CYP2C8 or CYP1A1 or CYP3A4 or CYP3A7 or CYP2C19 or CYP3A7-CYP3A51P. Closed in the default model.
- (1S,2R)-naphthalene 1,2-oxide + H2O → 1,2-dihydronaphthalene-1,2-diol in the cytosol. MAR07014 (EC 3.3.2.9), encoded by EPHX1. Closed in the default model.
- (1S,2R)-naphthalene 1,2-oxide → 1-naphthol in the cytosol. MAR07015, no gene assigned. Closed in the default model.
- (1S,2R)-naphthalene 1,2-oxide → 2-naphthol in the cytosol. MAR07016, no gene assigned. Closed in the default model.
- aflatoxin B1 + H+ + NADPH + O2 → aflatoxin Q1 + H2O + NADP+ in the cytosol. MAR07017 (EC 1.14.14.1), encoded by CYP3A43 or CYP3A5 or CYP2C18 or CYP1B1 or CYP2C9 or CYP2C8 or CYP1A1 or CYP3A4 or CYP3A7 or CYP2C19. Closed in the default model.
- aflatoxin B1 + H+ + NADPH + O2 → aflatoxin M1 + H2O + NADP+ in the cytosol. MAR07018 (EC 1.14.14.1), encoded by CYP1A2. Closed in the default model.
- aflatoxin M1 + H+ + NADPH + O2 → aflatoxin M1-8,9-epoxide + H2O + NADP+ in the cytosol. MAR07019 (EC 1.14.14.1), encoded by CYP3A43 or CYP3A5 or CYP2C18 or CYP1B1 or CYP2C9 or CYP2C8 or CYP1A1 or CYP3A4 or CYP3A7 or CYP2C19. Closed in the default model.
- aflatoxin B1 + H+ + NADPH + O2 → aflatoxin B1-endo-8,9-epoxide + H2O + NADP+ in the cytosol. MAR07020 (EC 1.14.14.1), encoded by CYP1A2. Closed in the default model.
- aflatoxin B1 + H+ + NADPH + O2 → aflatoxin B1-exo-8,9-epoxide + H2O + NADP+ in the cytosol. MAR07021 (EC 1.14.14.1), encoded by CYP3A43 or CYP3A5 or CYP2C18 or CYP1B1 or CYP2C9 or CYP2C8 or CYP1A1 or CYP3A4 or CYP3A7 or CYP2C19 or CYP3A7-CYP3A51P. Closed in the default model.
- aflatoxin B1-exo-8,9-epoxide + H2O → aflatoxin B1 diol in the cytosol. MAR07023 (EC 3.3.2.9), encoded by EPHX1. Closed in the default model.
- aflatoxin B1 diol → aflatoxin B1 dialdehyde + H+ in the cytosol. MAR07024, no gene assigned. Closed in the default model.
- aflatoxin B1 dialdehyde + 2 H+ → 1,2,3,4-tetrahydro-alpha,7-dihydroxy-beta-(hydroxymethyl)-9-methoxy-3,4-dioxocyclopenta[c][1]benzopyran-6-propanal in the cytosol. MAR07025 (EC 1.1.1.11), encoded by AKR7A2 or AKR7A3. Closed in the default model.
- 1,2,3,4-tetrahydro-alpha,7-dihydroxy-beta-(hydroxymethyl)-9-methoxy-3,4-dioxocyclopenta[c][1]benzopyran-6-propanal + 3 H+ → 6-[2,3-dihydroxy-1-(hydroxymethyl)propyl]-1,2-dihydro-7-hydroxy-9-methoxy-cyclopenta[c][1]benzopyran-3,4-dione in the cytosol. MAR07026 (EC 1.1.1.11), encoded by AKR7A2 or AKR7A3. Closed in the default model.
- aflatoxin B1 dialdehyde + 2 H+ → alpha-(1,2-dihydroxyethyl)-1,2,3,4-tetrahydro-7-hydroxy-9-methoxy-3,4-dioxocyclopenta[c][1]benzopyran-6-acetaldehyde in the cytosol. MAR07027 (EC 1.1.1.11), encoded by AKR7A2 or AKR7A3. Closed in the default model.
- alpha-(1,2-dihydroxyethyl)-1,2,3,4-tetrahydro-7-hydroxy-9-methoxy-3,4-dioxocyclopenta[c][1]benzopyran-6-acetaldehyde + 3 H+ → 6-[2,3-dihydroxy-1-(hydroxymethyl)propyl]-1,2-dihydro-7-hydroxy-9-methoxy-cyclopenta[c][1]benzopyran-3,4-dione in the cytosol. MAR07028 (EC 1.1.1.11), encoded by AKR7A2 or AKR7A3. Closed in the default model.
- H+ + NADPH + O2 + trichloroethene → H2O + NADP+ + TAG epoxide in the cytosol. MAR07030 (EC 1.14.14.1), encoded by CYP3A43 or CYP3A5 or CYP2C18 or CYP1B1 or CYP2C9 or CYP2C8 or CYP1A1 or CYP3A4 or CYP3A7 or CYP2C19 or CYP3A7-CYP3A51P. Closed in the default model.
- TAG epoxide → dichloroacetyl chloride in the cytosol. MAR07031, no gene assigned. Closed in the default model.
- dichloroacetyl chloride + 2 NADPH + O2 → chloride + dichloroacetate + H2O + 2 NADP+ in the cytosol. MAR07032, no gene assigned. Closed in the default model.
- H+ + NADPH + O2 + trichloroethene → chloral + H2O + NADP+ in the cytosol. MAR07033 (EC 1.14.14.1), encoded by CYP3A43 or CYP3A5 or CYP2C18 or CYP1B1 or CYP2C9 or CYP2C8 or CYP1A1 or CYP3A4 or CYP3A7 or CYP2C19 or CYP3A7-CYP3A51P. Closed in the default model.
- chloral + H2O → chloral hydrate in the cytosol. MAR07034, no gene assigned. Closed in the default model.
- chloral hydrate + NAD+ → 2 H+ + NADH + trichloroacetate in the cytosol. MAR07035 (EC 1.2.1.5), encoded by ALDH3B1 or ALDH3A1 or ALDH3B2 or ALDH1A3. Closed in the default model.
- NADPH + trichloroacetate → chloride + dichloroacetate + NADP+ in the cytosol. MAR07037, no gene assigned. Closed in the default model.
- chloral hydrate + H+ + NADH → H2O + NAD+ + trichloroethanol in the cytosol. MAR07038 (EC 1.1.1.1), encoded by ADHFE1 or ADH6 or ADH1A or ADH7 or ADH1B or ADH5 or ADH4 or ADH1C. Closed in the default model.
- H+ + 2 NADPH + 2 O2 + trichloroethanol → 3 H2O + 2 NADP+ + trichloroacetate in the cytosol. MAR07036 (EC 1.14.14.1), encoded by CYP3A43 or CYP3A5 or CYP2C18 or CYP1B1 or CYP2C9 or CYP2C8 or CYP1A1 or CYP3A4 or CYP3A7 or CYP2C19 or CYP3A7-CYP3A51P. Closed in the default model.
- trichloroethanol + UDP-glucuronate → H+ + trichloroethanol glucuronide + UDP in the cytosol. MAR07039 (EC 2.4.1.17), encoded by UGT2B10 or UGT2A3 or UGT2B28 or UGT3A1 or UGT2B4 or UGT1A6 or UGT3A2 or UGT2B7 or UGT2A1 or UGT2B15 or UGT2B17 or UGT2B11 or UGT1A5 or UGT1A9 or UGT1A1 or UGT1A8 or UGT1A10 or UGT1A3 or UGT1A7 or UGT1A4. Closed in the default model.
- bromobenzene + H+ + NADPH + O2 → bromobenzene-3,4-oxide + H2O + NADP+ in the cytosol. MAR07040 (EC 1.14.14.1), encoded by CYP3A43 or CYP3A5 or CYP2C18 or CYP1B1 or CYP2C9 or CYP2C8 or CYP1A1 or CYP3A4 or CYP3A7 or CYP2C19 or CYP3A7-CYP3A51P. Closed in the default model.
- bromobenzene-3,4-oxide + H2O → bromobenzene-3,4-dihydrodiol in the cytosol. MAR07042 (EC 3.3.2.9), encoded by EPHX1. Closed in the default model.
- bromobenzene-3,4-dihydrodiol → 4-bromocatechol + 2 H+ in the cytosol. MAR07047, no gene assigned. Closed in the default model.
- 4-bromocatechol → 4-bromo-3,5-cyclohexadiene-1,2-dione + 2 H+ in the cytosol. MAR07046, no gene assigned. Closed in the default model.
- bromobenzene-3,4-oxide → 4-bromophenol in the cytosol. MAR07043, no gene assigned. Closed in the default model.
- 4-bromophenol + H+ + NADPH + O2 → 4-bromophenol-2,3-epoxide + H2O + NADP+ in the cytosol. MAR07044 (EC 1.14.14.1), encoded by CYP2E1. Closed in the default model.
- 4-bromophenol-2,3-epoxide → 4-bromocatechol in the cytosol. MAR07045, no gene assigned. Closed in the default model.
- bromobenzene + H+ + NADPH + O2 → bromobenzene-2,3-oxide + H2O + NADP+ in the cytosol. MAR07048 (EC 1.14.14.1), encoded by CYP3A43 or CYP3A5 or CYP2C18 or CYP1B1 or CYP2C9 or CYP2C8 or CYP1A1 or CYP3A4 or CYP3A7 or CYP2C19 or CYP3A7-CYP3A51P. Closed in the default model.
- 2-bromophenol → bromobenzene-2,3-oxide in the cytosol. MAR07049, no gene assigned. Closed in the default model.
- 7,12-dimethylbenz[a]anthracene + H+ + NADPH + O2 → 1a,11b-dihydro-4,9-dimethylbenz[a]anthra[3,4-b]oxirene + H2O + NADP+ in the cytosol. MAR07052 (EC 1.14.14.1), encoded by CYP1B1. Closed in the default model.
- 1a,11b-dihydro-4,9-dimethylbenz[a]anthra[3,4-b]oxirene + H2O → trans-3,4-dihydro-3,4-dihydroxy-7,12-dimethylbenz[a]anthracene in the cytosol. MAR07055 (EC 3.3.2.9), encoded by EPHX1. Closed in the default model.
- H+ + NADPH + O2 + trans-3,4-dihydro-3,4-dihydroxy-7,12-dimethylbenz[a]anthracene → (1aalpha,2beta,3alpha,11calpha)-1a,2,3,11c-tetrahydro-6,11-dimethylbenzo[6,7]phenanthro[3,4-b]oxirene-2,3-diol + H2O + NADP+ in the cytosol. MAR07056 (EC 1.14.14.1), encoded by CYP3A43 or CYP3A5 or CYP2C18 or CYP1B1 or CYP2C9 or CYP2C8 or CYP1A1 or CYP3A4 or CYP3A7 or CYP2C19 or CYP3A7-CYP3A51P. Closed in the default model.
- 7,12-dimethylbenz[a]anthracene + H+ + NADPH + O2 → 7-hydroxymethyl-12-methylbenz[a]anthracene + H2O + NADP+ in the cytosol. MAR07053 (EC 1.14.14.1), encoded by CYP3A43 or CYP3A5 or CYP2C18 or CYP1B1 or CYP2C9 or CYP2C8 or CYP1A1 or CYP3A4 or CYP3A7 or CYP2C19. Closed in the default model.
- 7-hydroxymethyl-12-methylbenz[a]anthracene + PAPS → 7-hydroxymethyl-12-methylbenz[a]anthracene sulfate + PAP in the cytosol. MAR07057 (EC 2.8.2.14), encoded by SULT2A1. Closed in the default model.
- 7,12-dimethylbenz[a]anthracene + H+ + NADPH + O2 → 7,12-dimethylbenz[a]anthracene 5,6-oxide + H2O + NADP+ in the cytosol. MAR07054 (EC 1.14.14.1), encoded by CYP3A43 or CYP3A5 or CYP2C18 or CYP1B1 or CYP2C9 or CYP2C8 or CYP1A1 or CYP3A4 or CYP3A7 or CYP2C19 or CYP3A7-CYP3A51P. Closed in the default model.
- 7,12-dimethylbenz[a]anthracene 5,6-oxide + H2O → trans-5,6-dihydro-5,6-dihydroxy-7,12-dimethylbenz[a]anthracene in the cytosol. MAR07058 (EC 3.3.2.9), encoded by EPHX1. Closed in the default model.
- 4-(n-nitrosomethylamino)-1-(3-pyridyl)-1-butanone + H+ + NADPH → 4-(methylnitrosamino)-1-(3-pyridyl)-1-butanol + NADP+ in the cytosol. MAR07059 (EC 1.1.1.146, 1.1.1.184, 1.3.1.20), encoded by DHDH or HSD11B1 or AKR1C2 or CBR1 or CBR3 or AKR1C1 or AKR1C3 or AKR1C4. Closed in the default model.
- 4-(methylnitrosamino)-1-(3-pyridyl)-1-butanol + H+ + NADPH + O2 → 1-(methylnitrosoamino)-4-(3-pyridinyl)-1,4-butanediol + H2O + NADP+ in the cytosol. MAR07063, encoded by CYP2A13. Closed in the default model.
- 1-(methylnitrosoamino)-4-(3-pyridinyl)-1,4-butanediol → 5-(3-pyridyl)-2-hydroxytetrahydrofuran + N-nitrosomethanamine in the cytosol. MAR07073, no gene assigned. Closed in the default model.
- 5-(3-pyridyl)-2-hydroxytetrahydrofuran + NADPH + O2 → gamma-hydroxy-3-pyridinebutanoate + H2O + NADP+ in the cytosol. MAR07074, no gene assigned. Closed in the default model.
- 4-(methylnitrosamino)-1-(3-pyridyl)-1-butanol + H+ + NADPH + O2 → alpha-[3-[(hydroxymethyl)nitrosoamino]propyl]-3-pyridinemethanol + H2O + NADP+ in the cytosol. MAR07064, encoded by CYP2A13. Closed in the default model.
- alpha-[3-[(hydroxymethyl)nitrosoamino]propyl]-3-pyridinemethanol → alpha-[3-(nitrosoamino)propyl]-3-pyridinemethanol + formaldehyde in the cytosol. MAR07077, no gene assigned. Closed in the default model.
- alpha-[3-(nitrosoamino)propyl]-3-pyridinemethanol → 1-(3-pyridinyl)-1,4-butanediol + nitrogen in the cytosol. MAR07075, no gene assigned. Closed in the default model.
- 1-(3-pyridinyl)-1,4-butanediol + NADPH + O2 → gamma-hydroxy-3-pyridinebutanoate + 2 H+ + H2O + NADP+ in the cytosol. MAR07076, no gene assigned. Closed in the default model.
- 4-(methylnitrosamino)-1-(3-pyridyl)-1-butanol + UDP-glucuronate → 4-(methylnitrosamino)-1-(3-pyridyl)-1-butanol glucuronide + UDP in the cytosol. MAR07065 (EC 2.4.1.17), encoded by UGT2B10 or UGT2A3 or UGT2B28 or UGT3A1 or UGT2B4 or UGT1A6 or UGT3A2 or UGT2B7 or UGT2A1 or UGT2B15 or UGT2B17 or UGT2B11 or UGT1A5 or UGT1A9 or UGT1A1 or UGT1A8 or UGT1A10 or UGT1A3 or UGT1A7 or UGT1A4. Closed in the default model.
- 4-(methylnitrosamino)-1-(3-pyridyl)-1-butanol + UDP-glucuronate → NNAL-N-glucuronide + UDP in the cytosol. MAR07066 (EC 2.4.1.17), encoded by UGT2B10 or UGT2A3 or UGT2B28 or UGT3A1 or UGT2B4 or UGT1A6 or UGT3A2 or UGT2B7 or UGT2A1 or UGT2B15 or UGT2B17 or UGT2B11 or UGT1A5 or UGT1A9 or UGT1A1 or UGT1A8 or UGT1A10 or UGT1A3 or UGT1A7 or UGT1A4. Closed in the default model.
- 4-(methylnitrosamino)-1-(3-pyridyl)-1-butanol + H+ + NADPH + O2 → 4-(methylnitrosamino)-1-(3-pyridyl-N-oxide)-1-butanol + H2O + NADP+ in the cytosol. MAR07067, no gene assigned. Closed in the default model.
- 4-(n-nitrosomethylamino)-1-(3-pyridyl)-1-butanone + H+ + NADPH + O2 → 4-[(hydroxymethyl)nitrosoamino]-1-(3-pyridinyl)-1-butanone + H2O + NADP+ in the cytosol. MAR07060 (EC 1.14.14.1), encoded by CYP3A43 or CYP3A5 or CYP2C18 or CYP1B1 or CYP2C9 or CYP2C8 or CYP1A1 or CYP3A4 or CYP3A7 or CYP2C19 or CYP3A7-CYP3A51P. Closed in the default model.
- 4-[(hydroxymethyl)nitrosoamino]-1-(3-pyridinyl)-1-butanone → 4-(nitrosoamino)-1-(3-pyridinyl)-1-butanone + formaldehyde in the cytosol. MAR07068, no gene assigned. Closed in the default model.
- 4-(nitrosoamino)-1-(3-pyridinyl)-1-butanone → 4-hydroxy-1-(3-pyridinyl)-1-butanone + nitrogen in the cytosol. MAR07069, no gene assigned. Closed in the default model.
- 4-hydroxy-1-(3-pyridinyl)-1-butanone + NADPH + O2 → 3-succinoylpyridine + H+ + H2O + NADP+ in the cytosol. MAR07070, no gene assigned. Closed in the default model.
- 4-(n-nitrosomethylamino)-1-(3-pyridyl)-1-butanone + H+ + NADPH + O2 → 4-hydroxy-4-(methylnitrosoamino)-1-(3-pyridinyl)-1-butanone + H2O + NADP+ in the cytosol. MAR07061 (EC 1.14.14.1), encoded by CYP2D6 or CYP2E1 or CYP2A13 or CYP2A7 or CYP2A6. Closed in the default model.
- 4-hydroxy-4-(methylnitrosoamino)-1-(3-pyridinyl)-1-butanone → 4-oxo-1-(3-pyridyl)-1-butanone + N-nitrosomethanamine in the cytosol. MAR07071, no gene assigned. Closed in the default model.
- 4-oxo-1-(3-pyridyl)-1-butanone + H+ + NADPH + O2 → 3-succinoylpyridine + H2O + NADP+ in the cytosol. MAR07072, no gene assigned. Closed in the default model.
- 4-(n-nitrosomethylamino)-1-(3-pyridyl)-1-butanone + H+ + NADPH + O2 → 4-(methylnitrosamino)-1-(1-oxido-3-pyridinyl)-1-butanone + H2O + NADP+ in the cytosol. MAR07062, no gene assigned.
- 1-nitronaphthalene + 2 H+ + NADPH + O2 → 1-nitronaphthalene-5,6-oxide + H2O + NADP+ in the cytosol. MAR07078 (EC 1.14.14.1), encoded by CYP3A43 or CYP3A5 or CYP2C18 or CYP1B1 or CYP2C9 or CYP2C8 or CYP1A1 or CYP3A4 or CYP3A7 or CYP2C19 or CYP3A7-CYP3A51P. Closed in the default model.
- 1-nitronaphthalene-5,6-oxide + H2O → 1-nitro-5,6-dihydroxy-dihydronaphthalene in the cytosol. MAR07081 (EC 3.3.2.9), encoded by EPHX1. Closed in the default model.
- 1-nitronaphthalene + 2 H+ + NADPH + O2 → 1-nitronaphthalene-7,8-oxide + H2O + NADP+ in the cytosol. MAR07082 (EC 1.14.14.1), encoded by CYP3A43 or CYP3A5 or CYP2C18 or CYP1B1 or CYP2C9 or CYP2C8 or CYP1A1 or CYP3A4 or CYP3A7 or CYP2C19 or CYP3A7-CYP3A51P. Closed in the default model.
- 1-nitronaphthalene + 3 H+ → 1-nitrosonaphthalene + H2O in the cytosol. MAR07085, no gene assigned. Closed in the default model.
- 1-nitrosonaphthalene + 2 H+ → N-hydroxy-1-aminonaphthalene in the cytosol. MAR07086, no gene assigned. Closed in the default model.
- 2 H+ + N-hydroxy-1-aminonaphthalene → 1-naphthylamine + H2O in the cytosol. MAR07087, no gene assigned. Closed in the default model.
- 1,1-dichloroethylene + H+ + NADPH + O2 → 2,2-dichloroacetaldehyde + H2O + NADP+ in the cytosol. MAR07088 (EC 1.14.14.1), encoded by CYP3A43 or CYP3A5 or CYP2C18 or CYP1B1 or CYP2C9 or CYP2C8 or CYP1A1 or CYP3A4 or CYP3A7 or CYP2C19 or CYP3A7-CYP3A51P. Closed in the default model.
- 2,2-dichloroacetaldehyde + H2O → 2,2-dichloro-1,1-ethanediol in the cytosol. MAR07090, no gene assigned. Closed in the default model.
- 1,2-dibromoethane + NADPH + O2 → 2-bromoacetaldehyde + H2O + hydrobromic acid + NADP+ in the cytosol. MAR07099 (EC 1.14.14.1), encoded by CYP2E1. Closed in the default model.
- PAPS + PNP → 4-nitrophenyl-sulfate + H+ + PAP in the cytosol. MAR07688 (EC 2.8.2.1), encoded by SULT1A1 or SULT1A2 or SULT1A4 or SULT1A3. Closed in the default model.
- debrisoquin + H+ + NADPH + O2 → 4-hydroxy-debrisoquine + H2O + NADP+ in the cytosol. MAR08032 (EC 1.14.13.-), encoded by CYP2C9 or CYP2C19.
- H+ + NADPH + O2 + PNP → 4-nitrocatechol + H2O + NADP+ in the cytosol. MAR08034 (EC 1.14.13.-), encoded by CYP2E1. Closed in the default model.
- H+ + lauric acid + NADPH + O2 → 12-hydroxydodecanoic acid + H2O + NADP+ in the cytosol. MAR08036 (EC 1.14.15.3), encoded by CYP4A22 or CYP4A11. Closed in the default model.
- H+ + myristic acid + NADPH + O2 → 14-hydroxytetradecanoic acid + H2O + NADP+ in the cytosol. MAR08037 (EC 1.14.15.3), encoded by CYP4A22 or CYP4A11. Closed in the default model.
- H+ + NADPH + O2 + palmitate → 16-hydroxyhexadecanoic acid + H2O + NADP+ in the cytosol. MAR08038 (EC 1.14.15.3), encoded by CYP4A22 or CYP4A11.
- coumarin + H+ + NADPH + O2 → H2O + NADP+ + umbelliferone in the cytosol. MAR08040 (EC 1.14.14.1), encoded by CYP2A13 or CYP2A7 or CYP2A6. Closed in the default model.
- antipyrine + H+ + NADPH + 0.5 O2 → edaravone + methanol + NADP+ in the cytosol. MAR08043 (EC 1.14.14.1), encoded by CYP2C18.
- H+ + NADPH + O2 + omeprazole → 5-hydroxy-omeprazole + H2O + NADP+ in the cytosol. MAR08046 (EC 1.14.13.-), encoded by CYP2C19.
- H+ + NADPH + O2 + paclitaxel → 6-hydroxypaclitaxel + H2O + NADP+ in the cytosol. MAR08049 (EC 1.14.14.1), encoded by CYP2C8. Closed in the default model.
- H+ + NADPH + O2 + tolbutamide → 4-hydroxy-tolbutamide + H2O + NADP+ in the cytosol. MAR08052 (EC 1.14.13.-), encoded by CYP2C9. Closed in the default model.
- H+ + NADPH + nifedipine + O2 → H2O + hydroxy-nifedipine + NADP+ in the cytosol. MAR08055 (EC 1.14.13.32), encoded by CYP3A4. Closed in the default model.
- ebastine + H+ + NADPH + O2 → H2O + hydroxylated-ebastine + NADP+ in the endoplasmic reticulum. MAR08059 (EC 1.14.14.1), encoded by CYP4F12. Closed in the default model.
- H+ + limonene + NADPH + O2 → (-)-trans-carveol + H2O + NADP+ in the cytosol. MAR08596 (EC 1.14.13.80), encoded by CYP2C9 or CYP2C19.
- H+ + limonene + NADPH + O2 → H2O + NADP+ + perillyl alcohol in the cytosol. MAR08598, encoded by CYP2C9 or CYP2C19. Closed in the default model.
- (+)-alpha-pinene + H+ + NADPH + O2 → alpha-pinene-oxide + H2O + NADP+ in the cytosol. MAR08601, encoded by CYP2C9 or CYP2C19. Closed in the default model.
- 4-nitrophenyl-phosphate + H2O → Pi + PNP in the extracellular. MAR09569 (EC 3.1.3.1, 3.1.3.2, 3.1.3.41), encoded by ALDH3B1 or ACP3 or ACP5 or ACP2 or ACP4 or ACP1 or PXYLP1 or ALPL or ACP6 or ALPP or ALPG or ALPI or ALDH1A3. PMID 11797369, 1730777, 388794. Closed in the default model.
Boundary reactions, extracellular, closed by default: lovastatin-hydroxyacid form; pitavastatin-M13.

Genes: CYP3A43, CYP3A5, CYP2C18, CYP1B1, CYP2C9, CYP2C8, CYP1A1, CYP3A4, CYP3A7, CYP2C19, CYP3A7-CYP3A51P, MGST1, GSTO2, GSTP1, MGST2, GSTT2, GSTM1, GSTM5, GSTM3, MGST3, GSTO1, GSTM4, GSTA4, GSTA3, GSTA5, GSTK1, GSTM2, GSTA1, GSTA2, EPHX1, DHDH, AKR1C2, AKR1C1, AKR1C3, AKR1C4, CYP1A2, AKR7A2, AKR7A3, ALDH3B1, ALDH3A1, ALDH3B2, ALDH1A3, ADHFE1, ADH6, ADH1A, ADH7, ADH1B, ADH5, ADH4, ADH1C, UGT2B10, UGT2A3, UGT2B28, UGT3A1, UGT2B4, UGT1A6, UGT3A2, UGT2B7, UGT2A1, UGT2B15, UGT2B17, UGT2B11, UGT1A5, UGT1A9, UGT1A1, UGT1A8, UGT1A10, UGT1A3, UGT1A7, UGT1A4, CYP2E1, SULT2A1, HSD11B1, CBR1, CBR3, CYP2D6, CYP2A13, CYP2A7, CYP2A6, GSTT2B, SULT1A1, SULT1A2, SULT1A4, SULT1A3, CYP4A22, CYP4A11, CYP4F12, ACP3, ACP5, ACP2, ACP4, ACP1, PXYLP1, ALPL, ACP6, ALPP, ALPG, ALPI

Subsystem: Xenobiotics metabolism